Pathway: Nitrogen metabolism - Salmonella enterica subsp. enterica serovar Typhimurium U288
KEGG pathway setu00910
Organism: Salmonella enterica subsp. enterica serovar Typhimurium U288 (Prokaryotes > Bacteria > Enterobacteria > Salmonella)
Genes are placed on KEGG's reference pathway by orthology. The organism may not use every step.
Only part of this genome's gene assignments is listed here.
Class: Metabolism > Energy metabolism

[Dissimilatory nitrate reduction, nitrate => ammonia (module M00530, complete in this genome)]
1. Nitrate => Nitrite. Nitrite + Acceptor + H2O <=> Nitrate + Reduced acceptor (R00798, EC 1.7.99.-). Catalysed by nitrate reductase / nitrite oxidoreductase, alpha subunit: narZ (STU288_04235), narG (STU288_05185); nitrate reductase / nitrite oxidoreductase, beta subunit: narY (STU288_04240), narH (STU288_05180); nitrate reductase gamma subunit: STU288_04250, narI (STU288_05170); nitrate reductase (cytochrome): STU288_07670; nitrate reductase (cytochrome), electron transfer subunit: napB (STU288_07655). Alternatively: Nitrate + Hydroquinone <=> Nitrite + Quinone + H2O (R09497, EC 1.7.5.1). Catalysed by nitrate reductase / nitrite oxidoreductase, alpha subunit: narZ, narG; nitrate reductase / nitrite oxidoreductase, beta subunit: narY, narH; nitrate reductase gamma subunit: STU288_04250, narI. Alternatively: 2 Ferrocytochrome + Nitrate <=> 2 Ferricytochrome + Nitrite + H2O (R03071, EC 1.9.6.1). Catalysed by nitrate reductase (cytochrome): STU288_07670.
2. Nitrite => Ammonia. Ammonia + 3 NAD+ + 2 H2O <=> Nitrite + 3 NADH + 3 H+ (R00787, EC 1.7.1.15). Catalysed by nitrite reductase (NADH) large subunit: STU288_17570; nitrite reductase (NADH) small subunit: nirD (STU288_17575). Alternatively: Ammonia + 2 H2O + 6 Ferricytochrome c <=> Nitrite + 6 Ferrocytochrome c + 6 H+ (R05712, EC 1.7.2.2). Catalysed by nitrite reductase (cytochrome c-552): nrfA (STU288_21470).

[Further reactions]
* Carbamoyl phosphate => Carbamate. ATP + Carbamate <=> ADP + Carbamoyl phosphate (R01395, EC 2.7.2.2). Catalysed by carbamate kinase: STU288_11710, STU288_22400.
* Ammonia => L-Glutamine. ATP + L-Glutamate + Ammonia <=> ADP + Orthophosphate + L-Glutamine (R00253, EC 6.3.1.2). Catalysed by glutamine synthetase: glnA (STU288_20170).
* L-Glutamate <=> Ammonia. L-Glutamate + NAD+ + H2O <=> 2-Oxoglutarate + Ammonia + NADH + H+ (R00243, EC 1.4.1.3). Catalysed by glutamate dehydrogenase (NAD(P)+): STU288_05340.
* L-Glutamate <=> Ammonia. L-Glutamate + NADP+ + H2O <=> 2-Oxoglutarate + Ammonia + NADPH + H+ (R00248, EC 1.4.1.13, 1.4.1.3, 1.4.1.4). Catalysed by glutamate dehydrogenase (NAD(P)+): STU288_05340; glutamate dehydrogenase (NADP+): STU288_02820; glutamate synthase (NADPH) large chain: gltB (STU288_16860); glutamate synthase (NADPH) small chain: gltD (STU288_16865).
* L-Glutamine => L-Glutamate. 2 L-Glutamate + NADP+ <=> L-Glutamine + 2-Oxoglutarate + NADPH + H+ (R00114, EC 1.4.1.13). Catalysed by glutamate synthase (NADPH) large chain: gltB; glutamate synthase (NADPH) small chain: gltD.
* CO2 => HCO3-. HCO3- + H+ <=> CO2 + H2O (R10092, EC 4.2.1.1). Catalysed by carbonic anhydrase: STU288_00865, STU288_1p00695.
* Hydroxylamine => Ammonia. Ammonia + NAD+ + H2O <=> Hydroxylamine + NADH + H+ (R00143, EC 1.7.99.1). Catalysed by hydroxylamine reductase: STU288_09905.

[Modules complete in this genome]
* Dissimilatory nitrate reduction, nitrate => ammonia (M00530)
